Pathway: Biosynthesis of cofactors - Massilia forsythiae (part 2 of 2)
KEGG pathway mfy01240
Organism: Massilia forsythiae (Prokaryotes > Bacteria > Betaproteobacteria > Massilia)
Derived from the reference map by orthology, which does not show that the pathway is active here.
Only part of this genome's gene assignments is listed here.

## Cobalamin biosynthesis, cobyrinate a,c-diamide => cobalamin (module M00122, partly present)
3. Adenosyl cobyrinate hexaamide => Adenosyl cobinamide. ATP + Adenosyl cobyrinate hexaamide + (R)-1-Aminopropan-2-ol <=> ADP + Orthophosphate + Adenosyl cobinamide (R07302, EC 6.3.1.10). Catalysed by adenosylcobinamide-phosphate synthase: HH212_01610, HH212_04765.
4. Adenosyl cobinamide => Adenosyl cobinamide phosphate. Adenosyl cobinamide + ATP <=> Adenosyl cobinamide phosphate + ADP (R05221, EC 2.7.1.156). Catalysed by adenosylcobinamide kinase / adenosylcobinamide-phosphate guanylyltransferase: cobU (HH212_04760). Alternatively: Adenosyl cobinamide + GTP <=> Adenosyl cobinamide phosphate + GDP (R06558, EC 2.7.1.156). Catalysed by adenosylcobinamide kinase / adenosylcobinamide-phosphate guanylyltransferase: cobU.
Alternative to steps 3-4: Adenosyl cobyrinate hexaamide => Adenosyl cobinamide phosphate. Adenosyl cobyrinate hexaamide + D-1-Aminopropan-2-ol O-phosphate + ATP <=> Adenosyl cobinamide phosphate + ADP + Orthophosphate (R06529, EC 6.3.1.10). Catalysed by adenosylcobinamide-phosphate synthase: HH212_01610, HH212_04765.
5. Adenosyl cobinamide phosphate => Adenosine-GDP-cobinamide. Adenosyl cobinamide phosphate + GTP <=> Adenosine-GDP-cobinamide + Diphosphate (R05222, EC 2.7.7.62). Catalysed by adenosylcobinamide kinase / adenosylcobinamide-phosphate guanylyltransferase: cobU.
6. New starting compound: Dimethylbenzimidazole => N1-(5-Phospho-alpha-D-ribosyl)-5,6-dimethylbenzimidazole. Nicotinate D-ribonucleotide + Dimethylbenzimidazole <=> Nicotinate + N1-(5-Phospho-alpha-D-ribosyl)-5,6-dimethylbenzimidazole + H+ (R04148, EC 2.4.2.21). Catalysed by nicotinate-nucleotide--dimethylbenzimidazole phosphoribosyltransferase: cobT (HH212_04720).
7. N1-(5-Phospho-alpha-D-ribosyl)-5,6-dimethylbenzimidazole => alpha-Ribazole. Reaction R04594.
8. Adenosine-GDP-cobinamide + alpha-Ribazole => Cobamide coenzyme. Cobamide coenzyme + GMP <=> Adenosine-GDP-cobinamide + alpha-Ribazole (R05223, EC 2.7.8.26). Catalysed by adenosylcobinamide-GDP ribazoletransferase: HH212_04725.

## Pimeloyl-ACP biosynthesis, BioC-BioH pathway, malonyl-ACP => pimeloyl-ACP (module M00572, partly present)
1. Malonyl-[acyl-carrier protein] => Malonyl-[acp] methyl ester. S-Adenosyl-L-methionine + Malonyl-[acyl-carrier protein] <=> S-Adenosyl-L-homocysteine + Malonyl-[acp] methyl ester (R09543, EC 2.1.1.197). Catalysed by malonyl-CoA O-methyltransferase: HH212_03865.
2. Malonyl-[acp] methyl ester => 3-Ketoglutaryl-[acp] methyl ester. Malonyl-[acp] methyl ester + Malonyl-[acyl-carrier protein] <=> 3-Ketoglutaryl-[acp] methyl ester + CO2 + Acyl-carrier protein (R10115, EC 2.3.1.179). Catalysed by 3-oxoacyl-[acyl-carrier-protein] synthase II: fabF (HH212_16865).
3. 3-Ketoglutaryl-[acp] methyl ester => 3-Hydroxyglutaryl-[acp] methyl ester. 3-Ketoglutaryl-[acp] methyl ester + NADPH + H+ <=> 3-Hydroxyglutaryl-[acp] methyl ester + NADP+ (R10116, EC 1.1.1.100). Catalysed by 3-oxoacyl-[acyl-carrier protein] reductase: fabG (HH212_16855), HH212_20235.
4. 3-Hydroxyglutaryl-[acp] methyl ester => Enoylglutaryl-[acp] methyl ester. 3-Hydroxyglutaryl-[acp] methyl ester <=> Enoylglutaryl-[acp] methyl ester + H2O (R10117, EC 4.2.1.59). Catalysed by 3-hydroxyacyl-[acyl-carrier-protein] dehydratase: fabZ (HH212_18455).
5. Enoylglutaryl-[acp] methyl ester => Glutaryl-[acp] methyl ester. Reaction R10118.
6. Glutaryl-[acp] methyl ester => 3-Ketopimeloyl-[acp] methyl ester. Glutaryl-[acp] methyl ester + Malonyl-[acyl-carrier protein] <=> 3-Ketopimeloyl-[acp] methyl ester + CO2 + Acyl-carrier protein (R10119, EC 2.3.1.179). Catalysed by 3-oxoacyl-[acyl-carrier-protein] synthase II: fabF.
7. 3-Ketopimeloyl-[acp] methyl ester => 3-Hydroxypimeloyl-[acp] methyl ester. 3-Ketopimeloyl-[acp] methyl ester + NADPH + H+ <=> 3-Hydroxypimeloyl-[acp] methyl ester + NADP+ (R10120, EC 1.1.1.100). Catalysed by 3-oxoacyl-[acyl-carrier protein] reductase: fabG, HH212_20235.
8. 3-Hydroxypimeloyl-[acp] methyl ester => Enoylpimeloyl-[acp] methyl ester. 3-Hydroxypimeloyl-[acp] methyl ester <=> Enoylpimeloyl-[acp] methyl ester + H2O (R10121, EC 4.2.1.59). Catalysed by 3-hydroxyacyl-[acyl-carrier-protein] dehydratase: fabZ.
9. Enoylpimeloyl-[acp] methyl ester => Pimeloyl-[acyl-carrier protein] methyl ester. Reaction R10122.
10. Pimeloyl-[acyl-carrier protein] methyl ester => Pimeloyl-[acyl-carrier protein]. Reaction R09725.

## Cobalamin biosynthesis, aerobic, uroporphyrinogen III => precorrin 2 => cobyrinate a,c-diamide (module M00925, partly present)
1. Uroporphyrinogen III => Precorrin 2. Reaction R03194 (cobA), as in step 1 of module M00924.
2. Precorrin 2 => Precorrin 3A. S-Adenosyl-L-methionine + Precorrin 2 <=> S-Adenosyl-L-homocysteine + Precorrin 3A + H+ (R03948, EC 2.1.1.130). Catalysed by precorrin-2/cobalt-factor-2 C20-methyltransferase: cobI.
3. Precorrin 3A => Precorrin 3B. Reaction R05217.
4. Precorrin 3B => Precorrin 4. S-Adenosyl-L-methionine + Precorrin 3B <=> S-Adenosyl-L-homocysteine + Precorrin 4 (R05180, EC 2.1.1.131). Catalysed by precorrin-3B C17-methyltransferase / cobalt-factor III methyltransferase: cobJ.
5. Precorrin 4 => Precorrin 5. S-Adenosyl-L-methionine + Precorrin 4 <=> S-Adenosyl-L-homocysteine + Precorrin 5 (R05181, EC 2.1.1.133). Catalysed by precorrin-4/cobalt-precorrin-4 C11-methyltransferase: cobM.
6. Precorrin 5 => Precorrin 6X. Reaction R05219.
7. Precorrin 6X => Precorrin 6Y. Reaction R05150.
8. Precorrin 6Y => Precorrin 8X. 2 S-Adenosyl-L-methionine + Precorrin 6Y <=> 2 S-Adenosyl-L-homocysteine + Precorrin 8X + CO2 (R05149, EC 2.1.1.132). Catalysed by precorrin-6B C5,15-methyltransferase / cobalt-precorrin-6B C5,C15-methyltransferase: cbiE.
9. Precorrin 8X <=> Hydrogenobyrinate (R05177, EC 5.4.99.61). Catalysed by precorrin-8X/cobalt-precorrin-8 methylmutase: HH212_09240.
10. Hydrogenobyrinate => Hydrogenobyrinate a,c diamide. Hydrogenobyrinate + 2 L-Glutamine + 2 ATP + 2 H2O <=> Hydrogenobyrinate a,c diamide + 2 Orthophosphate + 2 L-Glutamate + 2 ADP (R05224, EC 6.3.5.9). Catalysed by cobyrinic acid a,c-diamide synthase: HH212_04755.
11. Hydrogenobyrinate a,c diamide => Cob(II)yrinate a,c diamide. Reaction R05227.

## De novo pyrimidine biosynthesis, glutamine (+ PRPP) => UMP (module M00051, partly present)
1. L-Glutamine => Carbamoyl phosphate. 2 ATP + L-Glutamine + HCO3- + H2O <=> 2 ADP + Orthophosphate + L-Glutamate + Carbamoyl phosphate (R00575, EC 6.3.5.5). Catalysed by carbamoyl-phosphate synthase large subunit: carB (HH212_25230); carbamoyl-phosphate synthase small subunit: carA (HH212_25235).
2. Carbamoyl phosphate => N-Carbamoyl-L-aspartate. Carbamoyl phosphate + L-Aspartate <=> Orthophosphate + N-Carbamoyl-L-aspartate (R01397, EC 2.1.3.2). Catalysed by aspartate carbamoyltransferase catalytic subunit: HH212_11745.
3. N-Carbamoyl-L-aspartate => (S)-Dihydroorotate. (S)-Dihydroorotate + H2O <=> N-Carbamoyl-L-aspartate (R01993, EC 3.5.2.3). Catalysed by dihydroorotase: pyrC (HH212_09840), HH212_11750.
4. (S)-Dihydroorotate => Orotate. (S)-Dihydroorotate + Quinone <=> Orotate + Hydroquinone (R01868, EC 1.3.5.2). Catalysed by dihydroorotate dehydrogenase: HH212_13185.
5. Orotate + 5-Phospho-alpha-D-ribose 1-diphosphate => Orotidine 5'-phosphate. Orotidine 5'-phosphate + Diphosphate <=> Orotate + 5-Phospho-alpha-D-ribose 1-diphosphate (R01870, EC 2.4.2.10). Catalysed by orotate phosphoribosyltransferase: pyrE (HH212_04520).
6. Orotidine 5'-phosphate => UMP. Orotidine 5'-phosphate <=> UMP + CO2 (R00965, EC 4.1.1.23). Catalysed by orotidine-5'-phosphate decarboxylase: pyrF (HH212_01805).

## Thiamine biosynthesis, prokaryotes, AIR (+ DXP/tyrosine) => TMP/TPP (module M00127, partly present)
1. Sulfur-carrier protein => Adenylyl-[sulfur-carrier protein]. Reaction R07459.
2. Adenylyl-[sulfur-carrier protein] => Thiocarboxy-[sulfur-carrier protein]. Reaction R07461.
3. New starting compound: L-Tyrosine => Iminoglycine. Reaction R10246.
4. 1-Deoxy-D-xylulose 5-phosphate + Iminoglycine + Thiocarboxy-[sulfur-carrier protein] => 2-[(2R,5Z)-2-Carboxy-4-methylthiazol-5(2H)-ylidene]ethyl phosphate. 1-Deoxy-D-xylulose 5-phosphate + Iminoglycine + Thiocarboxy-[sulfur-carrier protein] <=> 2-[(2R,5Z)-2-Carboxy-4-methylthiazol-5(2H)-ylidene]ethyl phosphate + Sulfur-carrier protein + 2 H2O (R10247, EC 2.8.1.10). Catalysed by thiazole synthase: HH212_05955.
5. 2-[(2R,5Z)-2-Carboxy-4-methylthiazol-5(2H)-ylidene]ethyl phosphate => 2-(2-Carboxy-4-methylthiazol-5-yl)ethyl phosphate. Reaction R09977.
6. New starting compound: Aminoimidazole ribotide => 4-Amino-2-methyl-5-(phosphooxymethyl)pyrimidine. Aminoimidazole ribotide + S-Adenosyl-L-methionine <=> 4-Amino-2-methyl-5-(phosphooxymethyl)pyrimidine + 5'-Deoxyadenosine + L-Methionine + Formate + CO (R03472, EC 4.1.99.17). Catalysed by phosphomethylpyrimidine synthase: thiC (HH212_05945).
7. 4-Amino-2-methyl-5-(phosphooxymethyl)pyrimidine => 4-Amino-5-hydroxymethyl-2-methylpyrimidine diphosphate. ATP + 4-Amino-2-methyl-5-(phosphooxymethyl)pyrimidine <=> ADP + 4-Amino-5-hydroxymethyl-2-methylpyrimidine diphosphate (R04509, EC 2.7.4.7). Catalysed by hydroxymethylpyrimidine/phosphomethylpyrimidine kinase: HH212_05960, HH212_11690.
8. 4-Amino-5-hydroxymethyl-2-methylpyrimidine diphosphate + 2-(2-Carboxy-4-methylthiazol-5-yl)ethyl phosphate => Thiamin monophosphate. 4-Amino-5-hydroxymethyl-2-methylpyrimidine diphosphate + 2-(2-Carboxy-4-methylthiazol-5-yl)ethyl phosphate <=> Thiamin monophosphate + Diphosphate + CO2 (R10712, EC 2.5.1.3). Catalysed by thiamine-phosphate pyrophosphorylase: HH212_05965.
9. Thiamin monophosphate => Thiamin diphosphate. ATP + Thiamin monophosphate <=> ADP + Thiamin diphosphate (R00617, EC 2.7.4.16). Catalysed by thiamine-monophosphate kinase: thiL (HH212_10885).

## NAD biosynthesis, tryptophan => quinolinate => NAD (module M00912, partly present)
1. L-Tryptophan => L-Formylkynurenine. L-Tryptophan + Oxygen <=> L-Formylkynurenine (R00678, EC 1.13.11.11). Catalysed by tryptophan 2,3-dioxygenase: kynA (HH212_16495).
2. L-Formylkynurenine => L-Kynurenine. Reaction R01959.
3. L-Kynurenine => 3-Hydroxy-L-kynurenine. Reaction R01960.
4. 3-Hydroxy-L-kynurenine => 3-Hydroxyanthranilate. 3-Hydroxy-L-kynurenine + H2O <=> 3-Hydroxyanthranilate + L-Alanine (R02668, EC 3.7.1.3). Catalysed by kynureninase: kynU (HH212_16500).
5. 3-Hydroxyanthranilate => 2-Amino-3-carboxymuconate semialdehyde. Reaction R02665.
6. 2-Amino-3-carboxymuconate semialdehyde => Quinolinate. Quinolinate + H2O <=> 2-Amino-3-carboxymuconate semialdehyde (R04293). Non-enzymatic.
7. Quinolinate => Nicotinate D-ribonucleotide. Reaction R03348 (HH212_21585), as in step 3 of module M00115.
8. Nicotinate D-ribonucleotide => Deamino-NAD+. Reaction R03005 (HH212_12420), as in step 4 of module M00115.
9. Deamino-NAD+ => NAD+. Reaction R00257 (HH212_25620), as in step 5 of module M00115.

## Pyridoxal phosphate biosynthesis, erythrose-4P => pyridoxal-P (module M00124, partly present)
1. D-Erythrose 4-phosphate <=> 4-Phospho-D-erythronate. Reaction R01825.
2. 4-Phospho-D-erythronate <=> 2-Oxo-3-hydroxy-4-phosphobutanoate. Reaction R04210.
3. 2-Oxo-3-hydroxy-4-phosphobutanoate <=> O-Phospho-4-hydroxy-L-threonine. O-Phospho-4-hydroxy-L-threonine + 2-Oxoglutarate <=> 2-Oxo-3-hydroxy-4-phosphobutanoate + L-Glutamate (R05085, EC 2.6.1.52). Catalysed by phosphoserine aminotransferase: serC (HH212_01300).
4. O-Phospho-4-hydroxy-L-threonine => 2-Amino-3-oxo-4-phosphonooxybutyrate. O-Phospho-4-hydroxy-L-threonine + NAD+ <=> 2-Amino-3-oxo-4-phosphonooxybutyrate + NADH + H+ (R05681, EC 1.1.1.262). Catalysed by 4-hydroxythreonine-4-phosphate dehydrogenase: pdxA (HH212_10260).
5. 2-Amino-3-oxo-4-phosphonooxybutyrate => 3-Amino-2-oxopropyl phosphate. 2-Amino-3-oxo-4-phosphonooxybutyrate <=> 3-Amino-2-oxopropyl phosphate + CO2 (R07406, EC 1.1.1.262). Catalysed by 4-hydroxythreonine-4-phosphate dehydrogenase: pdxA.
6. 3-Amino-2-oxopropyl phosphate => Pyridoxine phosphate. 3-Amino-2-oxopropyl phosphate + 1-Deoxy-D-xylulose 5-phosphate <=> Pyridoxine phosphate + Orthophosphate + 2 H2O (R05838, EC 2.6.99.2). Catalysed by pyridoxine 5-phosphate synthase: pdxJ (HH212_16925).
7. Pyridoxine phosphate => Pyridoxal phosphate. Reaction R00278.

## C1-unit interconversion, prokaryotes (module M00140, partly present)
1. Tetrahydrofolate => 5,10-Methylenetetrahydrofolate. 5,10-Methylenetetrahydrofolate + Glycine + H2O <=> Tetrahydrofolate + L-Serine (R00945, EC 2.1.2.1). Catalysed by glycine hydroxymethyltransferase: HH212_00355.
2. 5,10-Methylenetetrahydrofolate <=> 5,10-Methenyltetrahydrofolate. 5,10-Methylenetetrahydrofolate + NADP+ <=> 5,10-Methenyltetrahydrofolate + NADPH (R01220, EC 1.5.1.5). Catalysed by methylenetetrahydrofolate dehydrogenase (NADP+) / methenyltetrahydrofolate cyclohydrolase: folD (HH212_12875).
3. 5,10-Methenyltetrahydrofolate <=> 10-Formyltetrahydrofolate. 5,10-Methenyltetrahydrofolate + H2O <=> 10-Formyltetrahydrofolate + H+ (R01655, EC 3.5.4.9). Catalysed by methylenetetrahydrofolate dehydrogenase (NADP+) / methenyltetrahydrofolate cyclohydrolase: folD.
4. 10-Formyltetrahydrofolate => Tetrahydrofolate. Reaction R00943.

## Pantothenate biosynthesis, 2-oxoisovalerate/spermine => pantothenate (module M00913, partly present)
1. 3-Methyl-2-oxobutanoic acid => 2-Dehydropantoate. 5,10-Methylenetetrahydrofolate + 3-Methyl-2-oxobutanoic acid + H2O <=> Tetrahydrofolate + 2-Dehydropantoate (R01226, EC 2.1.2.11). Catalysed by 3-methyl-2-oxobutanoate hydroxymethyltransferase: panB (HH212_10615).
2. 2-Dehydropantoate => (R)-Pantoate. Reaction R02472.
3. New starting compound: Spermine => 3-Aminopropanal. Reaction R09076.
4. 3-Aminopropanal => beta-Alanine. 3-Aminopropanal + NAD+ + H2O <=> beta-Alanine + NADH + H+ (R00904, EC 1.2.1.3). Catalysed by aldehyde dehydrogenase (NAD+): HH212_03190.
5. (R)-Pantoate + beta-Alanine => Pantothenate. ATP + (R)-Pantoate + beta-Alanine <=> AMP + Diphosphate + Pantothenate (R02473, EC 6.3.2.1). Catalysed by pantoate--beta-alanine ligase: HH212_16585.

## Further reactions
Demethylmenaquinol => Menaquinol. Demethylmenaquinol + S-Adenosyl-L-methionine <=> Menaquinol + S-Adenosyl-L-homocysteine (R09736, EC 2.1.1.163). Catalysed by demethylmenaquinone methyltransferase / 2-methoxy-6-polyprenyl-1,4-benzoquinol methylase: ubiE.
Coproporphyrin III => Fe-coproporphyrin III. Fe-coproporphyrin III + 2 H+ <=> Coproporphyrin III + Fe2+ (R11329, EC 4.99.1.9). Catalysed by protoporphyrin/coproporphyrin ferrochelatase: HH212_10520.
D-Mannose 1-phosphate => GDP-mannose. GTP + D-Mannose 1-phosphate <=> Diphosphate + GDP-mannose (R00885, EC 2.7.7.13). Catalysed by mannose-1-phosphate guanylyltransferase: HH212_00900.
D-Glucose 1-phosphate => UDP-glucose. UTP + D-Glucose 1-phosphate <=> Diphosphate + UDP-glucose (R00289, EC 2.7.7.9). Catalysed by UTP--glucose-1-phosphate uridylyltransferase: galU (HH212_18265).
UDP-glucose => UDP-glucuronate. UDP-glucose + H2O + 2 NAD+ <=> UDP-glucuronate + 2 NADH + 2 H+ (R00286, EC 1.1.1.22). Catalysed by UDPglucose 6-dehydrogenase: HH212_01250, HH212_07670.
8-Amino-7-(carboxyamino)nonanoate => Dethiobiotin. 8-Amino-7-(carboxyamino)nonanoate + ATP <=> Dethiobiotin + ADP + Orthophosphate (R12934, EC 6.3.3.3). Catalysed by dethiobiotin synthetase: bioD.
Chorismate => 4-Amino-4-deoxychorismate. Chorismate + L-Glutamine <=> 4-Amino-4-deoxychorismate + L-Glutamate (R01716, EC 2.6.1.85). Catalysed by para-aminobenzoate synthetase / 4-amino-4-deoxychorismate lyase: HH212_07945.
4-Amino-4-deoxychorismate => 4-Aminobenzoate. 4-Amino-4-deoxychorismate <=> 4-Aminobenzoate + Pyruvate (R05553, EC 4.1.3.38). Catalysed by para-aminobenzoate synthetase / 4-amino-4-deoxychorismate lyase: HH212_07945.
Phylloquinone => Phylloquinol. Phylloquinone + NADH + H+ <=> Phylloquinol + NAD+ (R03816, EC 1.6.5.2). Catalysed by NAD(P)H dehydrogenase (quinone): wrbA (HH212_20875), wrbA (HH212_23100).
Heme => Heme O. Heme + H2O + trans,trans-Farnesyl diphosphate <=> Heme O + Diphosphate (R07411, EC 2.5.1.141). Catalysed by heme o synthase: HH212_03815.
Heme O => Heme A. Heme O + H2O + 2 Acceptor <=> Heme A + 2 Reduced acceptor (R07412, EC 1.17.99.9). Catalysed by heme a synthase: HH212_03820.
GTP => 7,8-Dihydroneopterin 3'-triphosphate. GTP + H2O <=> 7,8-Dihydroneopterin 3'-triphosphate + Formate (R00424, EC 3.5.4.16). Catalysed by GTP cyclohydrolase IA: folE.
7,8-Dihydroneopterin 3'-triphosphate => 6-Pyruvoyltetrahydropterin. 7,8-Dihydroneopterin 3'-triphosphate <=> 6-Pyruvoyltetrahydropterin + Triphosphate (R04286, EC 4.2.3.12). Catalysed by 6-pyruvoyltetrahydropterin/6-carboxytetrahydropterin synthase: queD (HH212_21555).
4-Methyl-5-(2-phosphooxyethyl)thiazole + 4-Amino-5-hydroxymethyl-2-methylpyrimidine diphosphate => Thiamin monophosphate. 4-Amino-5-hydroxymethyl-2-methylpyrimidine diphosphate + 4-Methyl-5-(2-phosphooxyethyl)thiazole <=> Diphosphate + Thiamin monophosphate (R03223, EC 2.5.1.3). Catalysed by thiamine-phosphate pyrophosphorylase: HH212_05965.
Menaquinone => Menaquinol. Menaquinone + H+ + NADH <=> Menaquinol + NAD+ (R02964, EC 1.6.5.2). Catalysed by NAD(P)H dehydrogenase (quinone): wrbA.
NAD+ => NADP+. ATP + NAD+ <=> ADP + NADP+ (R00104, EC 2.7.1.23). Catalysed by NAD+ kinase: HH212_10510.
Dihydrofolate <=> Folate. Dihydrofolate + NAD+ <=> Folate + NADH + H+ (R02235, EC 1.5.1.3). Catalysed by dihydrofolate reductase: HH212_23155.
Folate => Tetrahydrofolate. Tetrahydrofolate + 2 NAD+ <=> Folate + 2 NADH + 2 H+ (R00937, EC 1.5.1.3). Catalysed by dihydrofolate reductase: HH212_23155.
Tetrahydrofolate <=> THF-L-glutamate. ATP + Tetrahydrofolate + L-Glutamate <=> ADP + Orthophosphate + THF-L-glutamate (R00942, EC 6.3.2.17). Catalysed by dihydrofolate synthase / folylpolyglutamate synthase: folC.
Folate => Tetrahydrofolate. Tetrahydrofolate + 2 NADP+ <=> Folate + 2 NADPH + 2 H+ (R00940, EC 1.5.1.3). Catalysed by dihydrofolate reductase: HH212_23155.
Dihydrofolate <=> Folate. Dihydrofolate + NADP+ <=> Folate + NADPH + H+ (R02236, EC 1.5.1.3). Catalysed by dihydrofolate reductase: HH212_23155.
UDP-glucuronate <=> UDP-D-galacturonate (R01385, EC 5.1.3.6). Catalysed by UDP-glucuronate 4-epimerase: HH212_07665.
4-Amino-5-hydroxymethyl-2-methylpyrimidine => 4-Amino-2-methyl-5-(phosphooxymethyl)pyrimidine. ATP + 4-Amino-5-hydroxymethyl-2-methylpyrimidine <=> ADP + 4-Amino-2-methyl-5-(phosphooxymethyl)pyrimidine (R03471, EC 2.7.1.49). Catalysed by hydroxymethylpyrimidine/phosphomethylpyrimidine kinase: HH212_05960, HH212_11690.
Enzyme N6-(dihydrolipoyl)lysine <=> Enzyme N6-(lipoyl)lysine. Enzyme N6-(dihydrolipoyl)lysine + NAD+ <=> Enzyme N6-(lipoyl)lysine + NADH + H+ (R07618, EC 1.8.1.4). Catalysed by dihydrolipoyl dehydrogenase: HH212_08915, lpdA (HH212_12890), lpdA (HH212_15370), HH212_21105.
L-Methionine => S-Adenosyl-L-methionine. Orthophosphate + Diphosphate + S-Adenosyl-L-methionine <=> ATP + L-Methionine + H2O (R00177, EC 2.5.1.6). Catalysed by S-adenosylmethionine synthetase: HH212_06880.
Nicotinamide => Nicotinate. Nicotinamide + H2O <=> Nicotinate + Ammonia (R01268, EC 3.5.1.19). Catalysed by nicotinamidase/pyrazinamidase: HH212_17820.
Nicotinate => Nicotinate D-ribonucleotide. Nicotinate D-ribonucleotide + Diphosphate + ADP + Orthophosphate <=> Nicotinate + 5-Phospho-alpha-D-ribose 1-diphosphate + ATP + H2O + H+ (R01724, EC 6.3.4.21). Catalysed by nicotinate phosphoribosyltransferase: pncB (HH212_17705).
Cob(I)alamin => Cobamide coenzyme. ATP + Cob(I)alamin <=> Triphosphate + Cobamide coenzyme (R01492, EC 2.5.1.17). Catalysed by cob(I)alamin adenosyltransferase: HH212_04020; cob(I)alamin adenosyltransferase: cobO.
3-(4-Hydroxyphenyl)pyruvate => Homogentisate. 3-(4-Hydroxyphenyl)pyruvate + Oxygen <=> Homogentisate + CO2 (R02521, EC 1.13.11.27). Catalysed by 4-hydroxyphenylpyruvate dioxygenase: hppD (HH212_21215).
L-Cysteine => [Enzyme]-S-sulfanylcysteine. [Enzyme]-cysteine + L-Cysteine <=> [Enzyme]-S-sulfanylcysteine + L-Alanine (R07460, EC 2.8.1.7). Catalysed by cysteine desulfurase: HH212_15740, HH212_17370.
Reduced FMN => Dimethylbenzimidazole. Reduced FMN + Oxygen <=> Dimethylbenzimidazole + D-Erythrose 4-phosphate + H2O (R09083, EC 1.13.11.79). Catalysed by 5,6-dimethylbenzimidazole synthase: bluB (HH212_20270).
7,8-Dihydrobiopterin => Tetrahydrobiopterin. Tetrahydrobiopterin + NADP+ <=> 7,8-Dihydrobiopterin + NADPH + H+ (R11765, EC 1.5.1.3). Catalysed by dihydrofolate reductase: HH212_23155.
THF-polyglutamate <=> THF-polyglutamate. ATP + THF-polyglutamate(n) + L-Glutamate <=> ADP + Orthophosphate + THF-polyglutamate(n+1) (R04241, EC 6.3.2.17). Catalysed by dihydrofolate synthase / folylpolyglutamate synthase: folC.

## Modules complete in this genome
Riboflavin biosynthesis, plants and bacteria, GTP => riboflavin/FMN/FAD (M00125)
Tetrahydrofolate biosynthesis, GTP => THF (M00126)
Adenine ribonucleotide biosynthesis, IMP => ADP,ATP (M00049)
Pyrimidine ribonucleotide biosynthesis, UMP => UDP/UTP,CDP/CTP (M00052)
NAD biosynthesis, aspartate => quinolinate => NAD (M00115)
Ubiquinone biosynthesis, prokaryotes, chorismate (+ polyprenyl-PP) => ubiquinol (M00117)
Glutathione biosynthesis, glutamate => glutathione (M00118)
Coenzyme A biosynthesis, pantothenate => CoA (M00120)
Biotin biosynthesis, pimeloyl-ACP/CoA => biotin (M00123)
Lipoic acid biosynthesis, plants and bacteria, octanoyl-ACP => dihydrolipoyl-E2/H (M00881)
Molybdenum cofactor biosynthesis, GTP => molybdenum cofactor (M00880)
